A KEGG organism pathway
Organism: Neisseria meningitidis M01-240149 (serogroup B) (Prokaryotes > Bacteria > Betaproteobacteria > Neisseria)
Genes are placed on KEGG's reference pathway by orthology. The organism may not use every step.

Reaction sequence 1
Step 1: beta-D-Glucose 6-phosphate => D-Glucono-1,5-lactone 6-phosphate. beta-D-Glucose 6-phosphate + NADP+ <=> D-Glucono-1,5-lactone 6-phosphate + NADPH + H+ (R02736, EC 1.1.1.363, 1.1.1.49). Catalysed by glucose-6-phosphate 1-dehydrogenase: zwf (NMBM01240149_0763). Alternatively: beta-D-Glucose 6-phosphate + NAD+ <=> D-Glucono-1,5-lactone 6-phosphate + NADH + H+ (R10907, EC 1.1.1.363). Catalysed by glucose-6-phosphate 1-dehydrogenase: zwf.
Step 2: D-Glucono-1,5-lactone 6-phosphate => 6-Phospho-D-gluconate. D-Glucono-1,5-lactone 6-phosphate + H2O <=> 6-Phospho-D-gluconate (R02035, EC 3.1.1.31). Catalysed by 6-phosphogluconolactonase: NMBM01240149_0764.
Step 3: 6-Phospho-D-gluconate => D-Ribulose 5-phosphate. 6-Phospho-D-gluconate + NADP+ <=> D-Ribulose 5-phosphate + CO2 + NADPH + H+ (R01528, EC 1.1.1.44). Catalysed by 6-phosphogluconate dehydrogenase: gnd (NMBM01240149_0017). Alternatively: 6-Phospho-D-gluconate + NAD+ <=> D-Ribulose 5-phosphate + CO2 + NADH + H+ (R10221, EC 1.1.1.343). Catalysed by 6-phosphogluconate dehydrogenase: gnd.
Step 4: D-Ribulose 5-phosphate <=> D-Xylulose 5-phosphate (R01529, EC 5.1.3.1). Catalysed by ribulose-phosphate 3-epimerase: rpe (NMBM01240149_0930).
Step 5: From the product of step 3: D-Ribulose 5-phosphate <=> D-Ribose 5-phosphate. D-Ribose 5-phosphate <=> D-Ribulose 5-phosphate (R01056, EC 5.3.1.6). Catalysed by ribose 5-phosphate isomerase A: rpiA (NMBM01240149_0657).
Step 6: D-Ribose 5-phosphate + D-Xylulose 5-phosphate <=> Sedoheptulose 7-phosphate + D-Glyceraldehyde 3-phosphate. Sedoheptulose 7-phosphate + D-Glyceraldehyde 3-phosphate <=> D-Ribose 5-phosphate + D-Xylulose 5-phosphate (R01641, EC 2.2.1.1). Catalysed by transketolase: tkt (NMBM01240149_0707).
Step 7: Sedoheptulose 7-phosphate + D-Glyceraldehyde 3-phosphate <=> D-Erythrose 4-phosphate + D-Fructose 6-phosphate (R08575, EC 2.2.1.2). Catalysed by transaldolase: tal (NMBM01240149_1734).
Step 8: D-Erythrose 4-phosphate + D-Xylulose 5-phosphate <=> D-Fructose 6-phosphate + D-Glyceraldehyde 3-phosphate. D-Fructose 6-phosphate + D-Glyceraldehyde 3-phosphate <=> D-Erythrose 4-phosphate + D-Xylulose 5-phosphate (R01067, EC 2.2.1.1). Catalysed by transketolase: tkt.
Step 9: D-Fructose 6-phosphate <=> alpha-D-Glucose 6-phosphate. alpha-D-Glucose 6-phosphate <=> D-Fructose 6-phosphate (R13199, EC 5.3.1.9). Catalysed by glucose-6-phosphate isomerase: NMBM01240149_0767, NMBM01240149_1750.
Step 10: alpha-D-Glucose 6-phosphate <=> beta-D-Glucose 6-phosphate (R02739, EC 5.3.1.9). Catalysed by glucose-6-phosphate isomerase: NMBM01240149_0767, NMBM01240149_1750.

Reaction sequence 2
Step 1: beta-D-Glucose 6-phosphate => D-Glucono-1,5-lactone 6-phosphate. Reaction R02736 (zwf), as in step 1 of reaction sequence 1.
Step 2: D-Glucono-1,5-lactone 6-phosphate => 6-Phospho-D-gluconate. Reaction R02035 (NMBM01240149_0764), as in step 2 of reaction sequence 1.
Step 3: 6-Phospho-D-gluconate => 2-Dehydro-3-deoxy-6-phospho-D-gluconate. 6-Phospho-D-gluconate <=> 2-Dehydro-3-deoxy-6-phospho-D-gluconate + H2O (R02036, EC 4.2.1.12). Catalysed by phosphogluconate dehydratase: edd (NMBM01240149_0762).
Step 4: 2-Dehydro-3-deoxy-6-phospho-D-gluconate <=> D-Glyceraldehyde 3-phosphate + Pyruvate (R05605, EC 4.1.2.14). Catalysed by 2-dehydro-3-deoxyphosphogluconate aldolase / (4S)-4-hydroxy-2-oxoglutarate aldolase: NMBM01240149_0761.

Further reactions
  D-Fructose 1,6-bisphosphate <=> D-Glyceraldehyde 3-phosphate. D-Fructose 1,6-bisphosphate <=> Glycerone phosphate + D-Glyceraldehyde 3-phosphate (R01068, EC 4.1.2.13). Catalysed by fructose-bisphosphate aldolase, class II: fba (NMBM01240149_0320).
  D-Ribose 5-phosphate <=> 5-Phospho-alpha-D-ribose 1-diphosphate. ATP + D-Ribose 5-phosphate <=> AMP + 5-Phospho-alpha-D-ribose 1-diphosphate (R01049, EC 2.7.6.1). Catalysed by ribose-phosphate pyrophosphokinase: NMBM01240149_1216.
  D-Fructose 1,6-bisphosphate => D-Fructose 6-phosphate. D-Fructose 1,6-bisphosphate + H2O <=> D-Fructose 6-phosphate + Orthophosphate (R00762, EC 3.1.3.11). Catalysed by fructose-1,6-bisphosphatase I: NMBM01240149_1056.
  alpha-D-Glucose 6-phosphate <=> beta-D-Fructose 6-phosphate (R02740, EC 5.3.1.9). Catalysed by glucose-6-phosphate isomerase: NMBM01240149_0767, NMBM01240149_1750.
  D-Gluconic acid => 6-Phospho-D-gluconate. ATP + D-Gluconic acid <=> ADP + 6-Phospho-D-gluconate (R01737, EC 2.7.1.12). Catalysed by gluconokinase: NMBM01240149_0154.
  alpha-D-Ribose 1-phosphate <=> D-Ribose 5-phosphate (R01057, EC 5.4.2.2). Catalysed by phosphomannomutase / phosphoglucomutase: NMBM01240149_1299.

This pathway is Pentose phosphate pathway - Neisseria meningitidis M01-240149 (serogroup B).
KEGG pathway nmm00030
Class: Metabolism > Carbohydrate metabolism

Modules complete in this genome
  Pentose phosphate pathway (Pentose phosphate cycle) (M00004)
  PRPP biosynthesis, ribose-5P => PRPP (M00005)
  Pentose phosphate pathway, oxidative phase, glucose-6P => ribulose-5P (M00006)
  Pentose phosphate pathway, non-oxidative phase, fructose-6P => ribose-5P (M00007)
  Entner-Doudoroff pathway, glucose-6P => glyceraldehyde-3P + pyruvate (M00008)
